L_ruminis (behzadk/ParaGEM), a genome-scale metabolic model of an organism or community that the file does not name: subsystems with one or two reactions
The model file names no subsystems; reactions are grouped by the subsystem or pathway that their identifiers have in BiGG, VMH, KEGG or MetaCyc, so a group may be only a fragment of its pathway.

- 4-Aminobutanal + H2O + NADP+ -> 4-Aminobutanoate + 2 H+ + NADPH in the cytosol. 4-Aminobutyraldehyde:NAD+ oxidoreductase (EC 1.2.1.3), no gene assigned.
Subsystem: Urea cycle and metabolism of amino groups

- Acetyl phosphate + H2O -> Acetate + H+ + Phosphate in the cytosol. Acylphosphatase (2) (EC 3.6.1.7), encoded by KRM83795_1.
Subsystem: Pyruvate Met

- DAMP + DATP <-> 2 DADP in the cytosol. Adenylate kinase (d form), encoded by KRM82977_1.
Subsystem: Nucleotides

- 5-amino-1-(5-phospho-D-ribosyl)imidazole + 2 H+ -> 4-Amino-5-hydroxymethyl-2-methylpyrimidine + Glycolaldehyde + Phosphate in the cytosol. 4 amino 5 hydroxymethyl 2 methylpyrimidine synthetase, no gene assigned.
Subsystem: Thiamine metabolism

- 5-amino-1-(5-phospho-D-ribosyl)imidazole + ATP + CO2 + H2O -> 5-amino-1-(5-phospho-D-ribosyl)imidazole-4-carboxylate + ADP + 2 H+ + Phosphate in the cytosol. Phosphoribosylaminoimidazole carboxylase  ATP dependent, encoded by KRM82550_1 and KRM82551_1.
Subsystem: Purine metabolism (De novo)

- 5-amino-1-(5-phospho-D-ribosyl)imidazole + CO2 <-> 5-amino-1-(5-phospho-D-ribosyl)imidazole-4-carboxylate + H+ in the cytosol. Phosphoribosylaminoimidazole carboxylase (EC 4.1.1.21), no gene assigned.
Subsystem: IMP Biosynthesis

- Formaldehyde + H2O + NAD+ -> Formate + 2 H+ + NADH in the cytosol. Aldehyde dehydrogenase  formaldehyde  NAD (EC 1.2.1.46), encoded by KRM82144_1.
Subsystem: Redox Metabolism

- 2-Demethylmenaquinone 8 + S-Adenosyl-L-methionine + H+ -> S-Adenosyl-L-homocysteine + Menaquinol 8 in the cytosol. S-adenosylmethione:2-demthylmenaquinone methyltransferase (menaquinone 8), no gene assigned.
Subsystem: Ubiquinone Biosynthesis

- Ornithine [cytosol] + L-Arginine [extracellular space] <-> L-Arginine [cytosol] + Ornithine [extracellular space]. Arginine/ornithine antiporter, encoded by KRM82439_1 or KRM82936_1.
Subsystem: ARG transport

- Betaine aldehyde + H2O + NADP+ -> Glycine betaine + 2 H+ + NADPH in the cytosol. Betaine-aldehyde dehydrogenase (EC 1.2.1.8), no gene assigned.
Subsystem: Alternate Carbon and Nitrogen source, Amines and Polyamines Metabolism

- H2O + 0.02 CDPdiacylglycerol (Saureus) -> CMP + 2 H+ + 0.02 Phosphatidate (Saureus) in the cytosol. CDP-Diacylglycerol pyrophostatase (Saureus), no gene assigned.
- CTP + H+ + 0.02 Phosphatidate (Saureus) <-> Diphosphate + 0.02 CDPdiacylglycerol (Saureus) in the cytosol. CDP-Diacylglycerol synthetase (Saureus), encoded by KRM82383_1.
Subsystem: Lipid & Cell Wall Metabolism

- 2 H2O + Cellulose (n=6 repeating units) -> 3 Cellobiose in the cytosol. Celluase, no gene assigned.
Subsystem: Cellulose Metabolism

- Choline + NAD+ -> Betaine aldehyde + H+ + NADH in the cytosol. Choline dehydrogenase (EC 1.1.1.1), encoded by KRM83112_1.
Subsystem: Other Amino Acid Metabolism

- ATP + Dihydroxyacetone -> ADP + Dihydroxyacetone phosphate + H+ in the cytosol. Dihydroxyacetone kinase (EC 2.7.1.29), encoded by KRM83116_1.
Subsystem: Glycerolipid metabolism

- ATP + CoA + Tetradecanoate (n-C14:0) -> AMP + Diphosphate + Tetradecanoyl-CoA (n-C14:0CoA) in the cytosol. Fatty acid  CoA ligase  tetradecanoate, no gene assigned.
- ATP + CoA + Octadecanoate (n-C18:0) -> AMP + Diphosphate + Stearyl CoA n C180CoA in the cytosol. Fatty acid  CoA ligase  octadecanoate (EC 6.2.1.3), no gene assigned.
Subsystem: Fatty Acid Degradation

- ATP + CoA + Hexadecanoate (n-C16:0) -> AMP + Palmitoyl-CoA (n-C16:0CoA) + Diphosphate in the cytosol. Fatty acid  CoA ligase  hexadecanoate (EC 6.2.1.3), no gene assigned.
Subsystem: Fatty acid activation

- D-Fructose 1-phosphate <-> Dihydroxyacetone phosphate + D-Glyceraldehyde in the cytosol. D Fructose 1 phosphate D glyceraldehyde 3 phosphate lyase (EC 4.1.2.13), encoded by KRM82757_1.
Subsystem: Fructose and mannose metabolism

- Methanesulfonate + O2 + Flavin mononucleotide reduced -> Formaldehyde + FMN + H+ + H2O + Sulfite in the cytosol. FmnRD dependent monooxygenase  methanesulfonate, no gene assigned.
Subsystem: Phosphate and sulfur

- FMN + H+ + NADPH -> NADP+ + Flavin mononucleotide reduced in the cytosol. FMN reductase  NADPH dependent, encoded by KRM81522_1.
Subsystem: Membrane bioenergetics

- CTP + Glycerol 3-phosphate + H+ -> Diphosphate + CDPglycerol in the cytosol. Glycerol-3-phosphate cytidylyltransferase (EC 2.7.7.39), encoded by KRM83284_1.
Subsystem: Teichoic acid biosynthesis

- ATP + (R)-Glycerate -> 3-Phospho-D-glycerate + ADP + H+ in the cytosol. Glycerate kinase (EC 2.7.1.31), encoded by KRM82217_1.
Subsystem: Glyoxylate Metabolism

- (R)-S-Lactoylglutathione <-> Reduced glutathione + Methylglyoxal in the cytosol. Glyoxalase I; Ni-dependent (EC 4.4.1.5), no gene assigned.
Subsystem: Calvin cycle/Pentose phosphate pathway

- ATP [cytosol] + H2O [cytosol] + L-Lysine [extracellular space] -> ADP [cytosol] + H+ [cytosol] + L-Lysine [cytosol] + Phosphate [cytosol]. L-lysine transport via ABC system (EC 3.6.3.21), encoded by KRM82369_1.
- ATP [cytosol] + H2O [cytosol] + L-Threonine [extracellular space] -> ADP [cytosol] + H+ [cytosol] + Phosphate [cytosol] + L-Threonine [cytosol]. L-threonine transport via ABC system, encoded by KRM81677_1 and KRM81678_1 and KRM81679_1 and KRM81680_1 and KRM81681_1.
Subsystem: ATP-driven transport

- FADH2 + H+ + 5,10-Methylenetetrahydrofolate -> 5-Methyltetrahydrofolate + FAD in the cytosol. 5,10-methylenetetrahydrofolate reductase (FADH2) (EC 1.7.99.5), no gene assigned.
- D-4'-Phosphopantothenate + CTP + L-Cysteine -> N-((R)-4-Phosphopantothenoyl)-L-cysteine + CDP + H+ + Phosphate in the cytosol. Phosphopantothenate-cysteine ligase (EC 6.3.2.5), encoded by KRM83709_1.
Subsystem: Vitamins and Cofactor Biosynthesis

- H+ + Nicotinate + 5-Phospho-alpha-D-ribose 1-diphosphate -> Nicotinate D-ribonucleotide + Diphosphate in the cytosol. NAPRTase (EC 2.4.2.11), encoded by KRM83410_1.
Subsystem: Nicotinate and nicotinamide metabolism

- H+ + Ammonia <-> Ammonium in the cytosol. Ammomnium proton dissociation, spontaneous (no gene).
Subsystem: Other

- Ubiquinol-8 [cytosol] + Nitrate [periplasm] -> Ubiquinone-8 [cytosol] + H2O [periplasm] + Nitrite [periplasm]. Nitrate reductase (Ubiquinol-8), no gene assigned.
Subsystem: Nitrogen metabolism

- ATP + H2O -> ADP + H+ + Phosphate in the cytosol. Nucleoside-triphosphatase (ATP) (EC 3.6.4.9), encoded by KRM82244_1 or KRM82392_1 or KRM83702_1.
- ATP + H2O -> ADP + H+ + Phosphate in the cytosol. ATP maintenance requirement (EC 3.6.1.15, 3.6.1.3, 3.6.1.5), spontaneous (no gene).
Subsystem: Biomass and maintenance functions

- 3-Methyl-2-oxobutanoate + CoA + NAD+ -> CO2 + NADH + Isobutyryl-CoA in the cytosol. 2-oxoisovalerate dehydrogenase (acylating; 3-methyl-2-oxobutanoate) (EC 1.2.1.25), no gene assigned.
Subsystem: Valine, leucine and isoleucine degradation

- Glyceraldehyde 3-phosphate + L-Glutamine + Alpha-D-Ribose 5-phosphate -> L-Glutamate + H+ + 3 H2O + Phosphate + Pyridoxal 5'-phosphate in the cytosol. Pyridoxal-5-phosphate synthase, encoded by KRM82387_1 and KRM82388_1.
- N2-Acetyl-L-ornithine + L-Glutamate <-> N-Acetyl-L-glutamate + Ornithine in the cytosol. Ornithine transacetylase (EC 2.3.1.35), encoded by KRM83130_1.
Subsystem: Amino Acid Metabolism

- ATP + Bicarbonate + Pyruvate -> ADP + H+ + Oxaloacetate + Phosphate in the cytosol. Pyruvate carboxylase (EC 6.4.1.1), encoded by KRM82188_1.
Subsystem: TCA cycle

- ATP + Diphosphate -> ADP + Inorganic triphosphate in the cytosol. Polyphosphate kinase, encoded by KRM83594_1.
Subsystem: Respiration

- 399 H2O + Pullulan (n=1200 repeat units, alpha-1,4 and alph-1,6 bounds) -> 400 Maltotriose in the extracellular space. Pullulane hydrolysis by alpha-1,6 pullulanase and ?, encoded by KRM82953_1.
Subsystem: Starch metabolism

- H2O + Raffinose -> D-Fructose + Melibiose in the cytosol. Raffinose hydrolyzing enzyme (EC 3.2.1.26), encoded by KRM82907_1.
Subsystem: Raffinose Metabolism

- D-Fructose 6-phosphate + UDPglucose -> H+ + Sucrose 6-phosphate + UDP in the cytosol. Sucrose phosphate synthase (EC 2.4.1.14), encoded by KRM83385_1.
Subsystem: Glycogen and sucrose metabolism

- Pyruvate + L-Serine <-> L-Alanine + Hydroxypyruvate in the cytosol. Serine-pyruvate aminotransferase (EC 2.6.1.51), encoded by KRM83281_1.
Subsystem: Alanine, aspartate and glutamate metabolism

- 8 H+ + Sulfite + 3 Ferredoxin (reduced form 4:2) -> 3 H2O + Hydrogen sulfide + 3 Ferredoxin (oxidized form 4:2) in the cytosol. Sulfite reductase (ferredoxin dependent), no gene assigned.
Subsystem: Sulfur metabolism

- DTDP-L-rhamnose + NADP+ <-> DTDP-4-dehydro-6-deoxy-L-mannose + H+ + NADPH in the cytosol. DTDP-4-dehydrorhamnose reductase (EC 1.1.1.133), encoded by KRM83372_1.
Subsystem: Lipopolysaccharide biosynthesis

- Hydrogen peroxide + Reduced thioredoxin -> 2 H2O + Oxidized thioredoxin in the cytosol. Hydrogen peroxide reductase (thioredoxin) (EC 1.11.1.16), encoded by (KRM81576_1 and KRM82731_1) or (KRM81576_1 and KRM83075_1).
Subsystem: Cofactor and Prosthetic Group Metabolism

- 2-Oxoglutarate + L-Tryptophan <-> L-Glutamate + Indolepyruvate in the cytosol. Tryptophan transaminase (EC 2.6.1.27), encoded by KRM82018_1 or KRM83098_1.
Subsystem: Tryptophan metabolism

- H2O + UDP-N-acetyl-D-glucosamine -> N-Acetyl-D-mannosamine + H+ + UDP in the cytosol. UDP-N-acetyl-D-glucosamine 2-epimerase (Hydrolysis) (EC 5.1.3.7), encoded by KRM81600_1.
Subsystem: Aminosugar metabolism